iCW773R (tibbdc/ECMpy): Transport (part 2 of 2)
Organism: Corynebacterium glutamicum ATCC 13032
268 reactions and 83 genes.
The model file names no subsystems; reactions are grouped by the subsystem or pathway that their identifiers have in BiGG, VMH, KEGG or MetaCyc, so a group may be only a fragment of its pathway.

148. fatty-acid-CoA ligase (dodecanoate transport via vectoral Co-A coupling) (FACOAL120t2pp_num2) (FACOAL120t2pp_num2), EC 6.2.1.3
   ATP [cytosol] + Coenzyme A [cytosol] + Dodecanoate (n-C12:0) [extracellular space] + H+ [extracellular space] → AMP [cytosol] + Dodecanoyl-CoA (n-C12:0CoA) [cytosol] + H+ [cytosol] + Diphosphate [cytosol]
   Genes: 0341

149. fatty-acid-CoA ligase (tetradecanoate transport via vectoral Co-A coupling) (FACOAL140t2pp_num2) (FACOAL140t2pp_num2), EC 6.2.1.3
   ATP [cytosol] + Coenzyme A [cytosol] + H+ [extracellular space] + tetradecanoate (n-C14:0) [extracellular space] → AMP [cytosol] + H+ [cytosol] + Diphosphate [cytosol] + Tetradecanoyl-CoA (n-C14:0CoA) [cytosol]
   Genes: 0341

150. fatty-acid-CoA ligase (tetradecenoate transport via vectoral Co-A coupling) (FACOAL141t2pp_num2) (FACOAL141t2pp_num2), EC 6.2.1.3
   ATP [cytosol] + Coenzyme A [cytosol] + H+ [extracellular space] + tetradecenoate (n-C14:1) [extracellular space] → AMP [cytosol] + H+ [cytosol] + Diphosphate [cytosol] + Tetradecenoyl-CoA (n-C14:1CoA) [cytosol]
   Genes: 0341

151. fatty-acid-CoA ligase (hexadecanoate transport via vectoral Co-A coupling) (FACOAL160t2pp_num2) (FACOAL160t2pp_num2), EC 6.2.1.3
   ATP [cytosol] + Coenzyme A [cytosol] + H+ [extracellular space] + Hexadecanoate (n-C16:0) [extracellular space] → AMP [cytosol] + H+ [cytosol] + Palmitoyl-CoA (n-C16:0CoA) [cytosol] + Diphosphate [cytosol]
   Genes: 0341

152. fatty-acid-CoA ligase (hexadecenoate transport via vectoral Co-A coupling) (FACOAL161t2pp_num2) (FACOAL161t2pp_num2), EC 6.2.1.3
   ATP [cytosol] + Coenzyme A [cytosol] + H+ [extracellular space] + Hexadecenoate (n-C16:1) [extracellular space] → AMP [cytosol] + H+ [cytosol] + Hexadecenoyl-CoA (n-C16:1CoA) [cytosol] + Diphosphate [cytosol]
   Genes: 0341

153. fatty-acid-CoA ligase (octadecanoate transport via vectoral Co-A coupling) (FACOAL180t2pp_num2) (FACOAL180t2pp_num2), EC 6.2.1.3
   ATP [cytosol] + Coenzyme A [cytosol] + H+ [extracellular space] + octadecanoate (n-C18:0) [extracellular space] → AMP [cytosol] + H+ [cytosol] + Diphosphate [cytosol] + Stearoyl-CoA (n-C18:0CoA) [cytosol]
   Genes: 0341

154. fatty-acid-CoA ligase (octadecenoate transport via vectoral Co-A coupling) (FACOAL181t2pp_num2) (FACOAL181t2pp_num2), EC 6.2.1.3
   ATP [cytosol] + Coenzyme A [cytosol] + H+ [extracellular space] + octadecenoate (n-C18:1) [extracellular space] → AMP [cytosol] + H+ [cytosol] + Octadecenoyl-CoA (n-C18:1CoA) [cytosol] + Diphosphate [cytosol]
   Genes: 0341

155. fatty-acid-CoA ligase (hexanoate transport via vectoral Co-A coupling) (FACOAL60t2pp_num2) (FACOAL60t2pp_num2), EC 6.2.1.3
   ATP [cytosol] + Coenzyme A [cytosol] + H+ [extracellular space] + Hexanoate (n-C6:0) [extracellular space] → AMP [cytosol] + H+ [cytosol] + Hexanoyl-CoA (n-C6:0CoA) [cytosol] + Diphosphate [cytosol]
   Genes: 0341

156. fatty-acid-CoA ligase (octanoate transport via vectoral Co-A coupling) (FACOAL80t2pp_num2) (FACOAL80t2pp_num2), EC 6.2.1.3
   ATP [cytosol] + Coenzyme A [cytosol] + H+ [extracellular space] + octanoate (n-C8:0) [extracellular space] → AMP [cytosol] + H+ [cytosol] + Octanoyl-CoA (n-C8:0CoA) [cytosol] + Diphosphate [cytosol]
   Genes: 0341

157. Potassium ABC transporter (Kabcpp_num2) (Kabcpp_num2)
   ATP [cytosol] + H2O [cytosol] + potassium [extracellular space] → ADP [cytosol] + H+ [cytosol] + potassium [cytosol] + Phosphate [cytosol]
   Genes: CGL_RS13870 [Cgl2784]

158. Potassium ABC transporter (Kabcpp_num3) (Kabcpp_num3)
   ATP [cytosol] + H2O [cytosol] + potassium [extracellular space] → ADP [cytosol] + H+ [cytosol] + potassium [cytosol] + Phosphate [cytosol]
   Genes: Cgl1141

159. Potassium ABC transporter (Kabcpp_num4) (Kabcpp_num4)
   ATP [cytosol] + H2O [cytosol] + potassium [extracellular space] → ADP [cytosol] + H+ [cytosol] + potassium [cytosol] + Phosphate [cytosol]
   Genes: Cgl2887

160. Potassium ABC transporter (Kabcpp_num5) (Kabcpp_num5)
   ATP [cytosol] + H2O [cytosol] + potassium [extracellular space] → ADP [cytosol] + H+ [cytosol] + potassium [cytosol] + Phosphate [cytosol]
   Genes: CGL_RS07555 [Cgl1509]

161. sodium proton antiporter (H:NA is 1.5) (NAt3_1p5pp_num2) (NAt3_1p5pp_num2)
   3 H+ [extracellular space] + 2 Sodium [cytosol] → 3 H+ [cytosol] + 2 Sodium [extracellular space]
   Genes: mrpD(Cgl2731) [Cgl2731]

162. sodium proton antiporter (H:NA is 1.5) (NAt3_1p5pp_num3) (NAt3_1p5pp_num3)
   3 H+ [extracellular space] + 2 Sodium [cytosol] → 3 H+ [cytosol] + 2 Sodium [extracellular space]
   Genes: CGL_RS13605 [Cgl2729]

163. sodium proton antiporter (H:NA is 1.5) (NAt3_1p5pp_num4) (NAt3_1p5pp_num4)
   3 H+ [extracellular space] + 2 Sodium [cytosol] → 3 H+ [cytosol] + 2 Sodium [extracellular space]
   Genes: nuoL(Cgl0269) [Cgl0269]

164. sodium proton antiporter (H:NA is 1.5) (NAt3_1p5pp_num5) (NAt3_1p5pp_num5)
   3 H+ [extracellular space] + 2 Sodium [cytosol] → 3 H+ [cytosol] + 2 Sodium [extracellular space]
   Genes: mrpE(Cgl2732) [Cgl2732]

165. sodium proton antiporter (H:NA is 1.5) (NAt3_1p5pp_num6) (NAt3_1p5pp_num6)
   3 H+ [extracellular space] + 2 Sodium [cytosol] → 3 H+ [cytosol] + 2 Sodium [extracellular space]
   Genes: CGL_RS13610 [Cgl2730]

166. sodium proton antiporter (H:NA is 1.5) (NAt3_1p5pp_num7) (NAt3_1p5pp_num7)
   3 H+ [extracellular space] + 2 Sodium [cytosol] → 3 H+ [cytosol] + 2 Sodium [extracellular space]
   Genes: CGL_RS01410 [Cgl0268]

167. sodium proton antiporter (H:NA is 1.5) (NAt3_1p5pp_num8) (NAt3_1p5pp_num8)
   3 H+ [extracellular space] + 2 Sodium [cytosol] → 3 H+ [cytosol] + 2 Sodium [extracellular space]
   Genes: CGL_RS13625 [Cgl2733]

168. sodium proton antiporter (H:NA is 1.5) (NAt3_1p5pp_num9) (NAt3_1p5pp_num9)
   3 H+ [extracellular space] + 2 Sodium [cytosol] → 3 H+ [cytosol] + 2 Sodium [extracellular space]
   Genes: mnhG [Cgl2734]

169. sodium proton antiporter (H:NA is 2) (NAt3_2pp_num2) (NAt3_2pp_num2)
   2 H+ [extracellular space] + Sodium [cytosol] → 2 H+ [cytosol] + Sodium [extracellular space]
   Genes: mrpD(Cgl2731) [Cgl2731]

170. sodium proton antiporter (H:NA is 2) (NAt3_2pp_num3) (NAt3_2pp_num3)
   2 H+ [extracellular space] + Sodium [cytosol] → 2 H+ [cytosol] + Sodium [extracellular space]
   Genes: CGL_RS13605 [Cgl2729]

171. sodium proton antiporter (H:NA is 2) (NAt3_2pp_num4) (NAt3_2pp_num4)
   2 H+ [extracellular space] + Sodium [cytosol] → 2 H+ [cytosol] + Sodium [extracellular space]
   Genes: nuoL(Cgl0269) [Cgl0269]

172. sodium proton antiporter (H:NA is 2) (NAt3_2pp_num5) (NAt3_2pp_num5)
   2 H+ [extracellular space] + Sodium [cytosol] → 2 H+ [cytosol] + Sodium [extracellular space]
   Genes: mrpE(Cgl2732) [Cgl2732]

173. sodium proton antiporter (H:NA is 2) (NAt3_2pp_num6) (NAt3_2pp_num6)
   2 H+ [extracellular space] + Sodium [cytosol] → 2 H+ [cytosol] + Sodium [extracellular space]
   Genes: CGL_RS13610 [Cgl2730]

174. sodium proton antiporter (H:NA is 2) (NAt3_2pp_num7) (NAt3_2pp_num7)
   2 H+ [extracellular space] + Sodium [cytosol] → 2 H+ [cytosol] + Sodium [extracellular space]
   Genes: CGL_RS01410 [Cgl0268]

175. sodium proton antiporter (H:NA is 2) (NAt3_2pp_num8) (NAt3_2pp_num8)
   2 H+ [extracellular space] + Sodium [cytosol] → 2 H+ [cytosol] + Sodium [extracellular space]
   Genes: CGL_RS13625 [Cgl2733]

176. sodium proton antiporter (H:NA is 2) (NAt3_2pp_num9) (NAt3_2pp_num9)
   2 H+ [extracellular space] + Sodium [cytosol] → 2 H+ [cytosol] + Sodium [extracellular space]
   Genes: mnhG [Cgl2734]

177. ammonia reversible transport (NH4tpp_num2) (NH4tpp_num2)
   Ammonium [extracellular space] → Ammonium [cytosol]
   Genes: CGL_RS07915 [Cgl1583]

178. Zinc (Zn+2) ABC transporter, efflux (ZN2abcpp_num2) (ZN2abcpp_num2)
   ATP [cytosol] + H2O [cytosol] + Zinc [cytosol] → ADP [cytosol] + H+ [cytosol] + Phosphate [cytosol] + Zinc [extracellular space]
   Genes: Cgl2628 and CGL_RS13125 [Cgl2629] and Cgl2630

179. iron (+2) transport in via permease (no H+) (FE2tpp_num2) (FE2tpp_num2)
   Fe2+ [extracellular space] → Fe2+ [cytosol]
   Genes: CGL_RS00225 [Cgl0039]

180. murein polymerizing transglycosylase (MPTG_num2) (MPTG_num2)
   2 Undecaprenyl-diphospho-N-acetylmuramoyl-(N-acetylglucosamine)-L-ala-D-glu-meso-2,6-diaminopimeloyl-D-ala-D-ala [cytosol] → 2 H+ [cytosol] + two linked disacharide pentapeptide murein units (uncrosslinked, middle of chain) [extracellular space] + 2 Undecaprenyl diphosphate [cytosol]
   Genes: Cgl0325

181. murein polymerizing transglycosylase (MPTG_num3) (MPTG_num3)
   2 Undecaprenyl-diphospho-N-acetylmuramoyl-(N-acetylglucosamine)-L-ala-D-glu-meso-2,6-diaminopimeloyl-D-ala-D-ala [cytosol] → 2 H+ [cytosol] + two linked disacharide pentapeptide murein units (uncrosslinked, middle of chain) [extracellular space] + 2 Undecaprenyl diphosphate [cytosol]
   Genes: CGL_RS01705 [Cgl0327]

182. murein polymerizing transglycosylase (MPTG_num4) (MPTG_num4)
   2 Undecaprenyl-diphospho-N-acetylmuramoyl-(N-acetylglucosamine)-L-ala-D-glu-meso-2,6-diaminopimeloyl-D-ala-D-ala [cytosol] → 2 H+ [cytosol] + two linked disacharide pentapeptide murein units (uncrosslinked, middle of chain) [extracellular space] + 2 Undecaprenyl diphosphate [cytosol]
   Genes: CGL_RS01815 [Cgl0349]

183. formate dehydrogenase (quinone-8) (FDH4pp_num2) (FDH4pp_num2), EC 1.2.2.1
   Formate [extracellular space] + 2 H+ [cytosol] + Ubiquinone-8 [cytosol] → CO2 [cytosol] + H+ [extracellular space] + Ubiquinol-8 [cytosol]
   Genes: fdhF(Cgl0529) [Cgl0529]

184. Formate Dehydrogenase (menaquinone-8) (FDH5pp_num2) (FDH5pp_num2), EC 1.2.2.1
   Formate [extracellular space] + 2 H+ [cytosol] + Menaquinone 8 [cytosol] → CO2 [cytosol] + H+ [extracellular space] + Menaquinol 8 [cytosol]
   Genes: fdhF(Cgl0529) [Cgl0529]

185. N-acetylmuramate transport via PEP:Pyr PTS (ACMUMptspp_num2) (ACMUMptspp_num2), EC 2.7.3.9
   N-Acetylmuramate [extracellular space] + Phosphoenolpyruvate [cytosol] → N-acetylmuramate 6-phosphate [cytosol] + Pyruvate [cytosol]
   Genes: CGL_RS09640 [Cgl1937]

186. Glycine betaine transport via ABC system (GLYBabcpp_num2) (GLYBabcpp_num2)
   ATP [cytosol] + Glycine betaine [extracellular space] + H2O [cytosol] → ADP [cytosol] + Glycine betaine [cytosol] + H+ [cytosol] + Phosphate [cytosol]
   Genes: CGL_RS11460 [Cgl2312]

187. phosphatidate transport via ABC system (n-C12:0) (PA120abcpp_num2) (PA120abcpp_num2)
   ATP [cytosol] + H2O [cytosol] + 1,2-didodecanoyl-sn-glycerol 3-phosphate [cytosol] → ADP [cytosol] + H+ [cytosol] + 1,2-didodecanoyl-sn-glycerol 3-phosphate [extracellular space] + Phosphate [cytosol]
   Genes: phnE [Cgl1458] and phnE [Cgl1459] and phnC [Cgl1460] and phnD [Cgl1461]

188. phosphatidate transport via ABC system (n-C14:0) (PA140abcpp_num2) (PA140abcpp_num2)
   ATP [cytosol] + H2O [cytosol] + 1,2-ditetradecanoyl-sn-glycerol 3-phosphate [cytosol] → ADP [cytosol] + H+ [cytosol] + 1,2-ditetradecanoyl-sn-glycerol 3-phosphate [extracellular space] + Phosphate [cytosol]
   Genes: phnE [Cgl1458] and phnE [Cgl1459] and phnC [Cgl1460] and phnD [Cgl1461]

189. phosphatidate transport via ABC system (n-C14:1) (PA141abcpp_num2) (PA141abcpp_num2)
   ATP [cytosol] + H2O [cytosol] + 1,2-ditetradec-7-enoyl-sn-glycerol 3-phosphate [cytosol] → ADP [cytosol] + H+ [cytosol] + 1,2-ditetradec-7-enoyl-sn-glycerol 3-phosphate [extracellular space] + Phosphate [cytosol]
   Genes: phnE [Cgl1458] and phnE [Cgl1459] and phnC [Cgl1460] and phnD [Cgl1461]

190. phosphatidate transport via ABC system (n-C16:0) (PA160abcpp_num2) (PA160abcpp_num2)
   ATP [cytosol] + H2O [cytosol] + 1,2-dihexadecanoyl-sn-glycerol 3-phosphate [cytosol] → ADP [cytosol] + H+ [cytosol] + 1,2-dihexadecanoyl-sn-glycerol 3-phosphate [extracellular space] + Phosphate [cytosol]
   Genes: phnE [Cgl1458] and phnE [Cgl1459] and phnC [Cgl1460] and phnD [Cgl1461]

191. phosphatidate transport via ABC system (n-C16:1) (PA161abcpp_num2) (PA161abcpp_num2)
   ATP [cytosol] + H2O [cytosol] + 1,2-dihexadec-9-enoyl-sn-glycerol 3-phosphate [cytosol] → ADP [cytosol] + H+ [cytosol] + 1,2-dihexadec-9-enoyl-sn-glycerol 3-phosphate [extracellular space] + Phosphate [cytosol]
   Genes: phnE [Cgl1458] and phnE [Cgl1459] and phnC [Cgl1460] and phnD [Cgl1461]

192. phosphatidate transport via ABC system (n-C18:0) (PA180abcpp_num2) (PA180abcpp_num2)
   ATP [cytosol] + H2O [cytosol] + 1,2-dioctadecanoyl-sn-glycerol 3-phosphate [cytosol] → ADP [cytosol] + H+ [cytosol] + 1,2-dioctadecanoyl-sn-glycerol 3-phosphate [extracellular space] + Phosphate [cytosol]
   Genes: phnE [Cgl1458] and phnE [Cgl1459] and phnC [Cgl1460] and phnD [Cgl1461]

193. phosphatidate transport via ABC system (n-C18:1) (PA181abcpp_num2) (PA181abcpp_num2)
   ATP [cytosol] + H2O [cytosol] + 1,2-dioctadec-11-enoyl-sn-glycerol 3-phosphate [cytosol] → ADP [cytosol] + H+ [cytosol] + 1,2-dioctadec-11-enoyl-sn-glycerol 3-phosphate [extracellular space] + Phosphate [cytosol]
   Genes: phnE [Cgl1458] and phnE [Cgl1459] and phnC [Cgl1460] and phnD [Cgl1461]

194. phosphatidylglycerophosphate transport via ABC system (n-C12:0) (PGP120abcpp_num2) (PGP120abcpp_num2)
   ATP [cytosol] + H2O [cytosol] + Phosphatidylglycerophosphate (didodecanoyl, n-C12:0) [cytosol] → ADP [cytosol] + H+ [cytosol] + Phosphatidylglycerophosphate (didodecanoyl, n-C12:0) [extracellular space] + Phosphate [cytosol]
   Genes: phnE [Cgl1458] and phnE [Cgl1459] and phnC [Cgl1460] and phnD [Cgl1461]

195. phosphatidylglycerophosphate transport via ABC system (n-C14:0) (PGP140abcpp_num2) (PGP140abcpp_num2)
   ATP [cytosol] + H2O [cytosol] + Phosphatidylglycerophosphate (ditetradecanoyl, n-C14:0) [cytosol] → ADP [cytosol] + H+ [cytosol] + Phosphatidylglycerophosphate (ditetradecanoyl, n-C14:0) [extracellular space] + Phosphate [cytosol]
   Genes: phnE [Cgl1458] and phnE [Cgl1459] and phnC [Cgl1460] and phnD [Cgl1461]

196. phosphatidylglycerophosphate transport via ABC system (n-C14:1) (PGP141abcpp_num2) (PGP141abcpp_num2)
   ATP [cytosol] + H2O [cytosol] + Phosphatidylglycerophosphate (ditetradec-7-enoyl, n-C14:1) [cytosol] → ADP [cytosol] + H+ [cytosol] + Phosphatidylglycerophosphate (ditetradec-7-enoyl, n-C14:1) [extracellular space] + Phosphate [cytosol]
   Genes: phnE [Cgl1458] and phnE [Cgl1459] and phnC [Cgl1460] and phnD [Cgl1461]

197. phosphatidylglycerophosphate transport via ABC system (n-C16:0) (PGP160abcpp_num2) (PGP160abcpp_num2)
   ATP [cytosol] + H2O [cytosol] + Phosphatidylglycerophosphate (dihexadecanoyl, n-C16:0) [cytosol] → ADP [cytosol] + H+ [cytosol] + Phosphatidylglycerophosphate (dihexadecanoyl, n-C16:0) [extracellular space] + Phosphate [cytosol]
   Genes: phnE [Cgl1458] and phnE [Cgl1459] and phnC [Cgl1460] and phnD [Cgl1461]

198. phosphatidylglycerophosphate transport via ABC system (n-C16:1) (PGP161abcpp_num2) (PGP161abcpp_num2)
   ATP [cytosol] + H2O [cytosol] + Phosphatidylglycerophosphate (dihexadec-9-enoyl, n-C16:1) [cytosol] → ADP [cytosol] + H+ [cytosol] + Phosphatidylglycerophosphate (dihexadec-9-enoyl, n-C16:1) [extracellular space] + Phosphate [cytosol]
   Genes: phnE [Cgl1458] and phnE [Cgl1459] and phnC [Cgl1460] and phnD [Cgl1461]

199. phosphatidylglycerophosphate transport via ABC system (n-C18:0) (PGP180abcpp_num2) (PGP180abcpp_num2)
   ATP [cytosol] + H2O [cytosol] + Phosphatidylglycerophosphate (dioctadecanoyl, n-C18:0) [cytosol] → ADP [cytosol] + H+ [cytosol] + Phosphatidylglycerophosphate (dioctadecanoyl, n-C18:0) [extracellular space] + Phosphate [cytosol]
   Genes: phnE [Cgl1458] and phnE [Cgl1459] and phnC [Cgl1460] and phnD [Cgl1461]

200. phosphatidylglycerophosphate transport via ABC system (n-C18:1) (PGP181abcpp_num2) (PGP181abcpp_num2)
   ATP [cytosol] + H2O [cytosol] + Phosphatidylglycerophosphate (dioctadec-11-enoyl, n-C18:1) [cytosol] → ADP [cytosol] + H+ [cytosol] + Phosphatidylglycerophosphate (dioctadec-11-enoyl, n-C18:1) [extracellular space] + Phosphate [cytosol]
   Genes: phnE [Cgl1458] and phnE [Cgl1459] and phnC [Cgl1460] and phnD [Cgl1461]

201. protoheme transport via ABC system (PHEMEabcpp_num2) (PHEMEabcpp_num2)
   ATP [cytosol] + H2O [cytosol] + Protoheme [cytosol] → ADP [cytosol] + H+ [cytosol] + Protoheme [extracellular space] + Phosphate [cytosol]
   Genes: phnE [Cgl1458] and phnE [Cgl1459] and phnC [Cgl1460] and phnD [Cgl1461]

202. trehalose transport via PEP:Pyr PTS (TREptspp_num2) (TREptspp_num2)
   Phosphoenolpyruvate [cytosol] + Trehalose [extracellular space] → Pyruvate [cytosol] + alpha,alpha'-Trehalose 6-phosphate [cytosol]
   Genes: CGL_RS14325 [Cgl2875]

203. trehalose transport via PEP:Pyr PTS (TREptspp_num3) (TREptspp_num3)
   Phosphoenolpyruvate [cytosol] + Trehalose [extracellular space] → Pyruvate [cytosol] + alpha,alpha'-Trehalose 6-phosphate [cytosol]
   Genes: CGL_RS14335 [Cgl2878]

204. (NH4tpp reverse num2) (NH4tpp_reverse_num2)
   Ammonium [cytosol] → Ammonium [extracellular space]
   Genes: CGL_RS07915 [Cgl1583]

205. BIOTIN_t (BIOTIN_t) (BIOTIN_t)
   ATP [cytosol] + Biotin [extracellular space] + H2O [cytosol] → ADP [cytosol] + Biotin [cytosol] + H+ [cytosol] + Phosphate [cytosol]

206. Zinc (Zn+2) ABC transporter, efflux (Biotinabcpp) (Biotinabcpp)
   ATP [cytosol] + Biotin [cytosol] + H2O [cytosol] → ADP [cytosol] + Biotin [extracellular space] + H+ [cytosol] + Phosphate [cytosol]

207. zinc transport in via permease (no H+) (Biotintpp) (Biotintpp)
   Biotin [extracellular space] → Biotin [cytosol]

208. zinc (Zn+2) transport out via proton antiport (Biotint3pp) (Biotint3pp)
   Biotin [cytosol] + H+ [extracellular space] → Biotin [extracellular space] + H+ [cytosol]

209. calcium / sodium antiporter (1:1) (CAt6pp_num1) (CAt6pp_num1)
   Calcium [cytosol] + Sodium [extracellular space] → Calcium [extracellular space] + Sodium [cytosol]
   Genes: mnhD(Cgl0267) [Cgl0267]

210. (CAt6pp reverse num1) (CAt6pp_reverse_num1)
   Calcium [extracellular space] + Sodium [cytosol] → Calcium [cytosol] + Sodium [extracellular space]
   Genes: mnhD(Cgl0267) [Cgl0267]

211. calcium / sodium antiporter (1:1) (CAt6pp_num2) (CAt6pp_num2)
   Calcium [cytosol] + Sodium [extracellular space] → Calcium [extracellular space] + Sodium [cytosol]
   Genes: mrpD(Cgl2731) [Cgl2731]

212. (CAt6pp reverse num2) (CAt6pp_reverse_num2)
   Calcium [extracellular space] + Sodium [cytosol] → Calcium [cytosol] + Sodium [extracellular space]
   Genes: mrpD(Cgl2731) [Cgl2731]

213. calcium / sodium antiporter (1:1) (CAt6pp_num3) (CAt6pp_num3)
   Calcium [cytosol] + Sodium [extracellular space] → Calcium [extracellular space] + Sodium [cytosol]
   Genes: CGL_RS13605 [Cgl2729]

214. (CAt6pp reverse num3) (CAt6pp_reverse_num3)
   Calcium [extracellular space] + Sodium [cytosol] → Calcium [cytosol] + Sodium [extracellular space]
   Genes: CGL_RS13605 [Cgl2729]

215. calcium / sodium antiporter (1:1) (CAt6pp_num4) (CAt6pp_num4)
   Calcium [cytosol] + Sodium [extracellular space] → Calcium [extracellular space] + Sodium [cytosol]
   Genes: nuoL(Cgl0269) [Cgl0269]

216. (CAt6pp reverse num4) (CAt6pp_reverse_num4)
   Calcium [extracellular space] + Sodium [cytosol] → Calcium [cytosol] + Sodium [extracellular space]
   Genes: nuoL(Cgl0269) [Cgl0269]

217. calcium / sodium antiporter (1:1) (CAt6pp_num5) (CAt6pp_num5)
   Calcium [cytosol] + Sodium [extracellular space] → Calcium [extracellular space] + Sodium [cytosol]
   Genes: mrpE(Cgl2732) [Cgl2732]

218. (CAt6pp reverse num5) (CAt6pp_reverse_num5)
   Calcium [extracellular space] + Sodium [cytosol] → Calcium [cytosol] + Sodium [extracellular space]
   Genes: mrpE(Cgl2732) [Cgl2732]

219. calcium / sodium antiporter (1:1) (CAt6pp_num6) (CAt6pp_num6)
   Calcium [cytosol] + Sodium [extracellular space] → Calcium [extracellular space] + Sodium [cytosol]
   Genes: CGL_RS13610 [Cgl2730]

220. (CAt6pp reverse num6) (CAt6pp_reverse_num6)
   Calcium [extracellular space] + Sodium [cytosol] → Calcium [cytosol] + Sodium [extracellular space]
   Genes: CGL_RS13610 [Cgl2730]

221. calcium / sodium antiporter (1:1) (CAt6pp_num7) (CAt6pp_num7)
   Calcium [cytosol] + Sodium [extracellular space] → Calcium [extracellular space] + Sodium [cytosol]
   Genes: CGL_RS01410 [Cgl0268]

222. (CAt6pp reverse num7) (CAt6pp_reverse_num7)
   Calcium [extracellular space] + Sodium [cytosol] → Calcium [cytosol] + Sodium [extracellular space]
   Genes: CGL_RS01410 [Cgl0268]

223. calcium / sodium antiporter (1:1) (CAt6pp_num8) (CAt6pp_num8)
   Calcium [cytosol] + Sodium [extracellular space] → Calcium [extracellular space] + Sodium [cytosol]
   Genes: CGL_RS13625 [Cgl2733]

224. (CAt6pp reverse num8) (CAt6pp_reverse_num8)
   Calcium [extracellular space] + Sodium [cytosol] → Calcium [cytosol] + Sodium [extracellular space]
   Genes: CGL_RS13625 [Cgl2733]

225. calcium / sodium antiporter (1:1) (CAt6pp_num9) (CAt6pp_num9)
   Calcium [cytosol] + Sodium [extracellular space] → Calcium [extracellular space] + Sodium [cytosol]
   Genes: mnhG [Cgl2734]

226. (CAt6pp reverse num9) (CAt6pp_reverse_num9)
   Calcium [extracellular space] + Sodium [cytosol] → Calcium [cytosol] + Sodium [extracellular space]
   Genes: mnhG [Cgl2734]

227. iron (III) transport via ABC system (FE3abcpp_num1) (FE3abcpp_num1)
   ATP [cytosol] + Fe3+ [extracellular space] + H2O [cytosol] → ADP [cytosol] + Fe3+ [cytosol] + H+ [cytosol] + Phosphate [cytosol]
   Genes: CGL_RS01750 [Cgl0336] and Cgl0036 and CGL_RS00220 [Cgl0038]

228. (FE3tex_reverse) (FE3tex_reverse)
   Fe3+ [cytosol] → Fe3+ [extracellular space]

229. iron (III) transport via ABC system (FE3abcpp_num2) (FE3abcpp_num2)
   ATP [cytosol] + Fe3+ [extracellular space] + H2O [cytosol] → ADP [cytosol] + Fe3+ [cytosol] + H+ [cytosol] + Phosphate [cytosol]
   Genes: CGL_RS01995 [Cgl0389] and Cgl0390 and CGL_RS02005 [Cgl0391]

230. magnesium (Mg+2) transport in/out via proton antiport (MG2t3_2pp_num1) (MG2t3_2pp_num1)
   2 H+ [cytosol] + magnesium [extracellular space] → 2 H+ [extracellular space] + magnesium [cytosol]
   Genes: CGL_RS05615 [Cgl1125]

231. (MG2t3 2pp reverse num1) (MG2t3_2pp_reverse_num1)
   2 H+ [extracellular space] + magnesium [cytosol] → 2 H+ [cytosol] + magnesium [extracellular space]
   Genes: CGL_RS05615 [Cgl1125]

232. magnesium (Mg+2) transport in/out via proton antiport (MG2t3_2pp_num2) (MG2t3_2pp_num2)
   2 H+ [cytosol] + magnesium [extracellular space] → 2 H+ [extracellular space] + magnesium [cytosol]
   Genes: mgtE(Cgl0224) [Cgl0224]

233. (MG2t3 2pp reverse num2) (MG2t3_2pp_reverse_num2)
   2 H+ [extracellular space] + magnesium [cytosol] → 2 H+ [cytosol] + magnesium [extracellular space]
   Genes: mgtE(Cgl0224) [Cgl0224]

234. adenosine transport in via proton symport, reversible (ADNt2rpp) (ADNt2rpp)
   Adenosine [extracellular space] + H+ [extracellular space] → Adenosine [cytosol] + H+ [cytosol]

235. (ADNt2rpp_reverse) (ADNt2rpp_reverse)
   Adenosine [cytosol] + H+ [cytosol] → Adenosine [extracellular space] + H+ [extracellular space]

236. biotin-carboxyl-carrier-protein:carbon-dioxide ligase (ADP-forming) (BCCPE) (BCCPE)
   ATP [cytosol] + Holo-[carboxylase] [extracellular space] + Bicarbonate [cytosol] → ADP [cytosol] + Carboxybiotin-carboxyl-carrier protein [cytosol] + H+ [cytosol] + Phosphate [cytosol]

237. (BCCPE_reverse) (BCCPE_reverse)
   ADP [cytosol] + Carboxybiotin-carboxyl-carrier protein [cytosol] + H+ [cytosol] + Phosphate [cytosol] → ATP [cytosol] + Holo-[carboxylase] [extracellular space] + Bicarbonate [cytosol]

238. inosine transport in via proton symport, reversible (INSt2rpp) (INSt2rpp)
   H+ [extracellular space] + Inosine [extracellular space] → H+ [cytosol] + Inosine [cytosol]

239. (INSt2rpp_reverse) (INSt2rpp_reverse)
   H+ [cytosol] + Inosine [cytosol] → H+ [extracellular space] + Inosine [extracellular space]

240. L-leucine reversible transport via proton symport (LEUt2rpp_num1) (LEUt2rpp_num1)
   H+ [extracellular space] + L-Leucine [extracellular space] → H+ [cytosol] + L-Leucine [cytosol]
   Genes: brnF [Cgl0258]

241. (LEUt2rpp reverse num1) (LEUt2rpp_reverse_num1)
   H+ [cytosol] + L-Leucine [cytosol] → H+ [extracellular space] + L-Leucine [extracellular space]
   Genes: brnF [Cgl0258]

242. L-leucine reversible transport via proton symport (LEUt2rpp_num2) (LEUt2rpp_num2)
   H+ [extracellular space] + L-Leucine [extracellular space] → H+ [cytosol] + L-Leucine [cytosol]
   Genes: brnE [Cgl0259]

243. (LEUt2rpp reverse num2) (LEUt2rpp_reverse_num2)
   H+ [cytosol] + L-Leucine [cytosol] → H+ [extracellular space] + L-Leucine [extracellular space]
   Genes: brnE [Cgl0259]

244. L-leucine reversible transport via proton symport (LEUt2rpp_num3) (LEUt2rpp_num3)
   H+ [extracellular space] + L-Leucine [extracellular space] → H+ [cytosol] + L-Leucine [cytosol]
   Genes: brnQ [Cgl2310]

245. (LEUt2rpp reverse num3) (LEUt2rpp_reverse_num3)
   H+ [cytosol] + L-Leucine [cytosol] → H+ [extracellular space] + L-Leucine [extracellular space]
   Genes: brnQ [Cgl2310]

246. phospho-L-serine transport via diffusion (PSERtex_num1) (PSERtex_num1)
   O-Phospho-L-serine [extracellular space] → O-Phospho-L-serine [cytosol]
   Genes: Cgl0296

247. (PSERtex reverse num1) (PSERtex_reverse_num1)
   O-Phospho-L-serine [cytosol] → O-Phospho-L-serine [extracellular space]
   Genes: Cgl0296

248. phospho-L-serine transport via diffusion (PSERtex_num2) (PSERtex_num2)
   O-Phospho-L-serine [extracellular space] → O-Phospho-L-serine [cytosol]
   Genes: mycP(Cgl0575) [Cgl0575]

249. (PSERtex reverse num2) (PSERtex_reverse_num2)
   O-Phospho-L-serine [cytosol] → O-Phospho-L-serine [extracellular space]
   Genes: mycP(Cgl0575) [Cgl0575]

250. phospho-L-serine transport via diffusion (PSERtex_num3) (PSERtex_num3)
   O-Phospho-L-serine [extracellular space] → O-Phospho-L-serine [cytosol]
   Genes: Cgl0876

251. (PSERtex reverse num3) (PSERtex_reverse_num3)
   O-Phospho-L-serine [cytosol] → O-Phospho-L-serine [extracellular space]
   Genes: Cgl0876

252. phospho-L-serine transport via diffusion (PSERtex_num4) (PSERtex_num4)
   O-Phospho-L-serine [extracellular space] → O-Phospho-L-serine [cytosol]
   Genes: CGL_RS05455 [Cgl1093]

253. (PSERtex reverse num4) (PSERtex_reverse_num4)
   O-Phospho-L-serine [cytosol] → O-Phospho-L-serine [extracellular space]
   Genes: CGL_RS05455 [Cgl1093]

254. L-ser transport via ABC system (SERabcpp) (SERabcpp)
   ATP [cytosol] + H2O [cytosol] + L-Serine [extracellular space] → ADP [cytosol] + H+ [cytosol] + Phosphate [cytosol] + L-Serine [cytosol]

255. L-ser transport out via proton antiport (SERt3pp) (SERt3pp)
   H+ [extracellular space] + L-Serine [cytosol] → H+ [cytosol] + L-Serine [extracellular space]

256. L-trp transport via ABC system (TRPabcpp) (TRPabcpp)
   ATP [cytosol] + H2O [cytosol] + L-Tryptophan [extracellular space] → ADP [cytosol] + H+ [cytosol] + Phosphate [cytosol] + L-Tryptophan [cytosol]

257. (TRPt2rpp_reverse) (TRPt2rpp_reverse)
   H+ [cytosol] + L-Tryptophan [cytosol] → H+ [extracellular space] + L-Tryptophan [extracellular space]
   Genes: aroP [Cgl1107]

258. uracil transport in via proton symport (URAt2pp_num1) (URAt2pp_num1)
   H+ [extracellular space] + Uracil [extracellular space] → H+ [cytosol] + Uracil [cytosol]
   Genes: Cgl0824

259. (URAt2rpp reverse num1) (URAt2rpp_reverse_num1)
   H+ [cytosol] + Uracil [cytosol] → H+ [extracellular space] + Uracil [extracellular space]
   Genes: Cgl0824

260. uracil transport in via proton symport, reversible (URAt2rpp_num1) (URAt2rpp_num1)
   H+ [extracellular space] + Uracil [extracellular space] → H+ [cytosol] + Uracil [cytosol]
   Genes: Cgl0824

261. (URAt2rpp reverse num2) (URAt2rpp_reverse_num2)
   H+ [cytosol] + Uracil [cytosol] → H+ [extracellular space] + Uracil [extracellular space]
   Genes: Cgl2358

262. uracil transport in via proton symport (URAt2pp_num2) (URAt2pp_num2)
   H+ [extracellular space] + Uracil [extracellular space] → H+ [cytosol] + Uracil [cytosol]
   Genes: Cgl2358

263. uracil transport in via proton symport, reversible (URAt2rpp_num2) (URAt2rpp_num2)
   H+ [extracellular space] + Uracil [extracellular space] → H+ [cytosol] + Uracil [cytosol]
   Genes: Cgl2358

264. xanthine transport in via proton symport (XANt2pp_num1) (XANt2pp_num1)
   H+ [extracellular space] + Xanthine [extracellular space] → H+ [cytosol] + Xanthine [cytosol]
   Genes: Cgl0824

265. (XANtpp_reverse) (XANtpp_reverse)
   Xanthine [cytosol] → Xanthine [extracellular space]

266. xanthine transport in via proton symport (XANt2pp_num2) (XANt2pp_num2)
   H+ [extracellular space] + Xanthine [extracellular space] → H+ [cytosol] + Xanthine [cytosol]
   Genes: Cgl2358

267. phospho-L-tyrosine phosphatase (TYRRRpp) (TYRRRpp)
   ATP [cytosol] + H2O [cytosol] + L-Tyrosine [extracellular space] → ADP [cytosol] + H+ [cytosol] + Phosphate [cytosol] + L-Tyrosine [cytosol]

268. (TYRt2rpp_reverse) (TYRt2rpp_reverse)
   H+ [cytosol] + L-Tyrosine [cytosol] → H+ [extracellular space] + L-Tyrosine [extracellular space]